BiGGr 562_58214: Transport (part 2 of 2)
Organism: Escherichia coli (genome 562.58214)
132 reactions and 102 genes.
The model file names no subsystems; reactions are grouped by the subsystem or pathway that their identifiers have in BiGG, VMH, KEGG or MetaCyc, so a group may be only a fragment of its pathway.

73. Phosphatidylglycerophosphate transport via ABC system (n-C16:1, periplasm) (__Ecoli_panGEMs__PGP161abcpp)
   ATP(4-) [cytosol] + H2O [cytosol] + Phosphatidylglycerophosphate (dihexadec-9-enoyl, n-C16:1) [cytosol] → ADP(3-) [cytosol] + hydron [cytosol] + Phosphatidylglycerophosphate (dihexadec-9-enoyl, n-C16:1) [periplasm] + phosphate [cytosol]
   Genes: FOMECMBE_01164

74. Phosphatidylglycerophosphate transport via ABC system (n-C18:1, periplasm) (__Ecoli_panGEMs__PGP181abcpp)
   ATP(4-) [cytosol] + H2O [cytosol] + Phosphatidylglycerophosphate (dioctadec-11-enoyl, n-C18:1) [cytosol] → ADP(3-) [cytosol] + hydron [cytosol] + Phosphatidylglycerophosphate (dioctadec-11-enoyl, n-C18:1) [periplasm] + phosphate [cytosol]
   Genes: FOMECMBE_01164

75. Phosphatidate transport via ABC system (n-C12:0, periplasm) (__Ecoli_panGEMs__PA120abcpp)
   ATP(4-) [cytosol] + H2O [cytosol] + 1,2-didodecanoyl-sn-glycerol 3-phosphate [cytosol] → ADP(3-) [cytosol] + hydron [cytosol] + 1,2-didodecanoyl-sn-glycerol 3-phosphate [periplasm] + phosphate [cytosol]
   Genes: FOMECMBE_01164

76. Phosphatidate transport via ABC system (n-C18:1, periplasm) (__Ecoli_panGEMs__PA181abcpp)
   ATP(4-) [cytosol] + H2O [cytosol] + 1,2-dioctadec-11-enoyl-sn-glycerol 3-phosphate [cytosol] → ADP(3-) [cytosol] + hydron [cytosol] + 1,2-dioctadec-11-enoyl-sn-glycerol 3-phosphate [periplasm] + phosphate [cytosol]
   Genes: FOMECMBE_01164

77. 2-Acyl-sn-glycero-3-phosphoglycerol (n-C14:0) transporter via facilitated diffusion (periplasm) (__Ecoli_panGEMs__2AGPG140tipp)
   2-Acyl-sn-glycero-3-phosphoglycerol (n-C14:0) [periplasm] → 2-Acyl-sn-glycero-3-phosphoglycerol (n-C14:0) [cytosol]
   Genes: FOMECMBE_03833

78. 2-Acyl-sn-glycero-3-phosphoglycerol (n-C16:0) transporter via facilitated diffusion (periplasm) (__Ecoli_panGEMs__2AGPG160tipp)
   2-Acyl-sn-glycero-3-phosphoglycerol (n-C16:0) [periplasm] → 2-Acyl-sn-glycero-3-phosphoglycerol (n-C16:0) [cytosol]
   Genes: FOMECMBE_03833

79. Phosphatidylglycerol transport via ABC system (n-C16:0, periplasm) (__Ecoli_panGEMs__PG160abcpp)
   ATP(4-) [cytosol] + H2O [cytosol] + Phosphatidylglycerol (dihexadecanoyl, n-C16:0) [cytosol] → ADP(3-) [cytosol] + hydron [cytosol] + Phosphatidylglycerol (dihexadecanoyl, n-C16:0) [periplasm] + phosphate [cytosol]
   Genes: FOMECMBE_01164

80. Phosphatidylglycerophosphate transport via ABC system (n-C14:0, periplasm) (__Ecoli_panGEMs__PGP140abcpp)
   ATP(4-) [cytosol] + H2O [cytosol] + Phosphatidylglycerophosphate (ditetradecanoyl, n-C14:0) [cytosol] → ADP(3-) [cytosol] + hydron [cytosol] + Phosphatidylglycerophosphate (ditetradecanoyl, n-C14:0) [periplasm] + phosphate [cytosol]
   Genes: FOMECMBE_01164

81. Maltohexaose transport via diffusion (extracellular to periplasm) irreversible (__Ecoli_panGEMs__MALTHXtexi)
   Maltohexaose [extracellular space] → Maltohexaose [periplasm]
   Genes: FOMECMBE_02539

82. Maltohexaose transport via ABC system (periplasm) (__Ecoli_panGEMs__MALTHXabcpp)
   ATP(4-) [cytosol] + H2O [cytosol] + Maltohexaose [periplasm] → ADP(3-) [cytosol] + hydron [cytosol] + Maltohexaose [cytosol] + phosphate [cytosol]
   Genes: FOMECMBE_02541 and FOMECMBE_02543 and FOMECMBE_02542 and FOMECMBE_02540

83. 2,3-diaminopropionate transport via diffusion (__Ecoli_panGEMs__23DAPPAtex)
   2,3-diaminopropionate [extracellular space] ⇌ 2,3-diaminopropionate [periplasm]
   Genes: FOMECMBE_01866 or FOMECMBE_01149 or FOMECMBE_00690 or FOMECMBE_04408

84. Murein polymerizing transglycosylase (__Ecoli_panGEMs__MPTG)
   2 undecaprenyldiphospho-N-acetyl-(N-acetylglucosaminyl)muramoyl-L-alanyl-D-gamma-glutamyl-meso-2,6-diaminopimeloyl-D-alanyl-D-alanine(4-) [cytosol] → 2 hydron [cytosol] + Two linked disacharide pentapeptide murein units (uncrosslinked, middle of chain) [periplasm] + 2 ditrans,polycis-undecaprenyl diphosphate(3-) [cytosol]
   Genes: (FOMECMBE_00956 and FOMECMBE_02105 and FOMECMBE_03400) or (FOMECMBE_03240 and FOMECMBE_00956 and FOMECMBE_02105) or (FOMECMBE_04124 and FOMECMBE_00956 and FOMECMBE_02105) or (FOMECMBE_02046 and FOMECMBE_00956 and FOMECMBE_02105)

85. Murein polymerizing transglycosylase 2 (three linked units) (__Ecoli_panGEMs__MPTG2)
   Two linked disacharide pentapeptide murein units (uncrosslinked, middle of chain) [periplasm] + undecaprenyldiphospho-N-acetyl-(N-acetylglucosaminyl)muramoyl-L-alanyl-D-gamma-glutamyl-meso-2,6-diaminopimeloyl-D-alanyl-D-alanine(4-) [cytosol] → hydron [cytosol] + Three linked disacharide pentapeptide murein units (uncrosslinked, middle of chain) [periplasm] + ditrans,polycis-undecaprenyl diphosphate(3-) [cytosol]
   Genes: (FOMECMBE_02046 and FOMECMBE_00956 and FOMECMBE_02105) or (FOMECMBE_00956 and FOMECMBE_02105 and FOMECMBE_03400) or (FOMECMBE_03240 and FOMECMBE_00956 and FOMECMBE_02105) or (FOMECMBE_04124 and FOMECMBE_00956 and FOMECMBE_02105)

86. glucose transport via diffusion (extracellular to periplasm) (GLCtex:2)
   D-glucopyranose [extracellular space] ⇌ D-glucopyranose [periplasm]
   Genes: FOMECMBE_01866 or FOMECMBE_01149 or FOMECMBE_00690 or FOMECMBE_04408

87. Core oligosaccharide lipid A transport via ABC system (periplasm) (__Ecoli_panGEMs__COLIPAabcpp)
   ATP(4-) [cytosol] + Core oligosaccharide lipid A [cytosol] + H2O [cytosol] → ADP(3-) [cytosol] + Core oligosaccharide lipid A [periplasm] + hydron [cytosol] + phosphate [cytosol]
   Genes: FOMECMBE_01164

88. Core oligosaccharide lipid A transport via ABC system (periplasm to extracellular) (__Ecoli_panGEMs__COLIPAabctex)
   ATP(4-) [cytosol] + Core oligosaccharide lipid A [periplasm] + H2O [cytosol] → ADP(3-) [cytosol] + Core oligosaccharide lipid A [extracellular space] + hydron [cytosol] + phosphate [cytosol]
   Genes: FOMECMBE_01445 and FOMECMBE_03408 and FOMECMBE_02320 and FOMECMBE_03407 and FOMECMBE_03409 and FOMECMBE_02136 and FOMECMBE_02321

89. Phosphatidylethanolamine transport via ABC system (n-C14:1, periplasm) (__Ecoli_panGEMs__PE141abcpp)
   ATP(4-) [cytosol] + H2O [cytosol] + Phosphatidylethanolamine (ditetradec-7-enoyl, n-C14:1) [cytosol] → ADP(3-) [cytosol] + hydron [cytosol] + Phosphatidylethanolamine (ditetradec-7-enoyl, n-C14:1) [periplasm] + phosphate [cytosol]
   Genes: FOMECMBE_01164

90. Phosphatidylethanolamine transport via ABC system (n-C16:1, periplasm) (__Ecoli_panGEMs__PE161abcpp)
   ATP(4-) [cytosol] + H2O [cytosol] + Phosphatidylethanolamine (dihexadec-9enoyl, n-C16:1) [cytosol] → ADP(3-) [cytosol] + hydron [cytosol] + Phosphatidylethanolamine (dihexadec-9enoyl, n-C16:1) [periplasm] + phosphate [cytosol]
   Genes: FOMECMBE_01164

91. Phosphatidylglycerol transport via ABC system (n-C14:0, periplasm) (__Ecoli_panGEMs__PG140abcpp)
   ATP(4-) [cytosol] + H2O [cytosol] + Phosphatidylglycerol (ditetradecanoyl, n-C14:0) [cytosol] → ADP(3-) [cytosol] + hydron [cytosol] + Phosphatidylglycerol (ditetradecanoyl, n-C14:0) [periplasm] + phosphate [cytosol]
   Genes: FOMECMBE_01164

92. Phosphatidylglycerol transport via ABC system (n-C14:1, periplasm) (__Ecoli_panGEMs__PG141abcpp)
   ATP(4-) [cytosol] + H2O [cytosol] + Phosphatidylglycerol (ditetradec-7-enoyl, n-C14:1) [cytosol] → ADP(3-) [cytosol] + hydron [cytosol] + Phosphatidylglycerol (ditetradec-7-enoyl, n-C14:1) [periplasm] + phosphate [cytosol]
   Genes: FOMECMBE_01164

93. Phosphatidylglycerol transport via ABC system (n-C18:0, periplasm) (__Ecoli_panGEMs__PG180abcpp)
   ATP(4-) [cytosol] + H2O [cytosol] + Phosphatidylglycerol (dioctadecanoyl, n-C18:0) [cytosol] → ADP(3-) [cytosol] + hydron [cytosol] + Phosphatidylglycerol (dioctadecanoyl, n-C18:0) [periplasm] + phosphate [cytosol]
   Genes: FOMECMBE_01164

94. Phosphatidylglycerol transport via ABC system (n-C18:1, periplasm) (__Ecoli_panGEMs__PG181abcpp)
   ATP(4-) [cytosol] + H2O [cytosol] + Phosphatidylglycerol (dioctadec-11-enoyl, n-C18:1) [cytosol] → ADP(3-) [cytosol] + hydron [cytosol] + Phosphatidylglycerol (dioctadec-11-enoyl, n-C18:1) [periplasm] + phosphate [cytosol]
   Genes: FOMECMBE_01164

95. Phosphatidylglycerophosphate transport via ABC system (n-C14:1, periplasm) (__Ecoli_panGEMs__PGP141abcpp)
   ATP(4-) [cytosol] + H2O [cytosol] + Phosphatidylglycerophosphate (ditetradec-7-enoyl, n-C14:1) [cytosol] → ADP(3-) [cytosol] + hydron [cytosol] + Phosphatidylglycerophosphate (ditetradec-7-enoyl, n-C14:1) [periplasm] + phosphate [cytosol]
   Genes: FOMECMBE_01164

96. Phosphatidylglycerophosphate transport via ABC system (n-C16:0, periplasm) (__Ecoli_panGEMs__PGP160abcpp)
   ATP(4-) [cytosol] + H2O [cytosol] + Phosphatidylglycerophosphate (dihexadecanoyl, n-C16:0) [cytosol] → ADP(3-) [cytosol] + hydron [cytosol] + Phosphatidylglycerophosphate (dihexadecanoyl, n-C16:0) [periplasm] + phosphate [cytosol]
   Genes: FOMECMBE_01164

97. Phosphatidylglycerophosphate transport via ABC system (n-C18:0, periplasm) (__Ecoli_panGEMs__PGP180abcpp)
   ATP(4-) [cytosol] + H2O [cytosol] + Phosphatidylglycerophosphate (dioctadecanoyl, n-C18:0) [cytosol] → ADP(3-) [cytosol] + hydron [cytosol] + Phosphatidylglycerophosphate (dioctadecanoyl, n-C18:0) [periplasm] + phosphate [cytosol]
   Genes: FOMECMBE_01164

98. Phosphatidylglycerol transport via ABC system (n-C12:0, periplasm) (__Ecoli_panGEMs__PG120abcpp)
   ATP(4-) [cytosol] + H2O [cytosol] + Phosphatidylglycerol (didodecanoyl, n-C12:0) [cytosol] → ADP(3-) [cytosol] + hydron [cytosol] + Phosphatidylglycerol (didodecanoyl, n-C12:0) [periplasm] + phosphate [cytosol]
   Genes: FOMECMBE_01164

99. Phosphatidylethanolamine transport via ABC system (n-C14:0, periplasm) (__Ecoli_panGEMs__PE140abcpp)
   ATP(4-) [cytosol] + H2O [cytosol] + Phosphatidylethanolamine (ditetradecanoyl, n-C14:0) [cytosol] → ADP(3-) [cytosol] + hydron [cytosol] + Phosphatidylethanolamine (ditetradecanoyl, n-C14:0) [periplasm] + phosphate [cytosol]
   Genes: FOMECMBE_01164

100. 2-Acyl-sn-glycero-3-phosphoethanolamine (n-C14:1) transporter via facilitated diffusion (periplasm) (__Ecoli_panGEMs__2AGPE141tipp)
   2-Acyl-sn-glycero-3-phosphoethanolamine (n-C14:1) [periplasm] → 2-Acyl-sn-glycero-3-phosphoethanolamine (n-C14:1) [cytosol]
   Genes: FOMECMBE_03833

101. 2-Acyl-sn-glycero-3-phosphoethanolamine (n-C16:1) transporter via facilitated diffusion (periplasm) (__Ecoli_panGEMs__2AGPE161tipp)
   2-Acyl-sn-glycero-3-phosphoethanolamine (n-C16:1) [periplasm] → 2-Acyl-sn-glycero-3-phosphoethanolamine (n-C16:1) [cytosol]
   Genes: FOMECMBE_03833

102. 2-Acyl-sn-glycero-3-phosphatidate (n-C16:1) transporter via facilitated diffusion (periplasm) (__Ecoli_panGEMs__2AGPA161tipp)
   2-hexadec-9-enoyl-sn-glycerol 3-phosphate [periplasm] → 2-hexadec-9-enoyl-sn-glycerol 3-phosphate [cytosol]
   Genes: FOMECMBE_03833

103. 2-Acyl-sn-glycero-3-phosphatidate (n-C18:1) transporter via facilitated diffusion (periplasm) (__Ecoli_panGEMs__2AGPA181tipp)
   2-octadec-11-enoyl-sn-glycerol 3-phosphate [periplasm] → 2-octadec-11-enoyl-sn-glycerol 3-phosphate [cytosol]
   Genes: FOMECMBE_03833

104. 2-Acyl-sn-glycero-3-phosphoglycerol (n-C12:0) transporter via facilitated diffusion (periplasm) (__Ecoli_panGEMs__2AGPG120tipp)
   2-Acyl-sn-glycero-3-phosphoglycerol (n-C12:0) [periplasm] → 2-Acyl-sn-glycero-3-phosphoglycerol (n-C12:0) [cytosol]
   Genes: FOMECMBE_03833

105. Phosphatidate transport via ABC system (n-C14:1, periplasm) (__Ecoli_panGEMs__PA141abcpp)
   ATP(4-) [cytosol] + H2O [cytosol] + 1,2-ditetradec-7-enoyl-sn-glycerol 3-phosphate [cytosol] → ADP(3-) [cytosol] + hydron [cytosol] + 1,2-ditetradec-7-enoyl-sn-glycerol 3-phosphate [periplasm] + phosphate [cytosol]
   Genes: FOMECMBE_01164

106. Phosphatidate transport via ABC system (n-C16:1, periplasm) (__Ecoli_panGEMs__PA161abcpp)
   ATP(4-) [cytosol] + H2O [cytosol] + 1,2-dihexadec-9-enoyl-sn-glycerol 3-phosphate [cytosol] → ADP(3-) [cytosol] + hydron [cytosol] + 1,2-dihexadec-9-enoyl-sn-glycerol 3-phosphate [periplasm] + phosphate [cytosol]
   Genes: FOMECMBE_01164

107. Phosphatidate transport via ABC system (n-C18:0, periplasm) (__Ecoli_panGEMs__PA180abcpp)
   ATP(4-) [cytosol] + H2O [cytosol] + 1,2-dioctadecanoyl-sn-glycerol 3-phosphate [cytosol] → ADP(3-) [cytosol] + hydron [cytosol] + 1,2-dioctadecanoyl-sn-glycerol 3-phosphate [periplasm] + phosphate [cytosol]
   Genes: FOMECMBE_01164

108. Phosphatidylethanolamine transport via ABC system (n-C12:0, periplasm) (__Ecoli_panGEMs__PE120abcpp)
   ATP(4-) [cytosol] + H2O [cytosol] + Phosphatidylethanolamine (didodecanoyl, n-C12:0) [cytosol] → ADP(3-) [cytosol] + hydron [cytosol] + Phosphatidylethanolamine (didodecanoyl, n-C12:0) [periplasm] + phosphate [cytosol]
   Genes: FOMECMBE_01164

109. DsbA protein reoxidation reaction (aerobic) (__Ecoli_panGEMs__DSBAO1)
   Periplasmic protein disulfide isomerase I (reduced) [periplasm] + ubiquinone-8 [cytosol] → Periplasmic protein disulfide isomerase I (oxidized) [periplasm] + ubiquinol-8 [cytosol]
   Genes: FOMECMBE_00865 and FOMECMBE_02728

110. Thiol:disulfide reductase (DsbC) (__Ecoli_panGEMs__TDSR1)
   Protein disulfide isomerase II (oxidized) [periplasm] + Fused thiol:disulfide interchange protein (reduced) [cytosol] → Protein disulfide isomerase II (reduced) [periplasm] + Fused thiol:disulfide interchange protein (oxidized) [cytosol]
   Genes: FOMECMBE_03758 and FOMECMBE_02442

111. 2-Acyl-sn-glycero-3-phosphoethanolamine (n-C18:1) transporter via facilitated diffusion (periplasm) (__Ecoli_panGEMs__2AGPE181tipp)
   2-Acyl-sn-glycero-3-phosphoethanolamine (n-C18:1) [periplasm] → 2-Acyl-sn-glycero-3-phosphoethanolamine (n-C18:1) [cytosol]
   Genes: FOMECMBE_03833

112. 2-Acyl-sn-glycero-3-phosphatidate (n-C14:0) transporter via facilitated diffusion (periplasm) (__Ecoli_panGEMs__2AGPA140tipp)
   2-tetradecanoyl-sn-glycerol 3-phosphate [periplasm] → 2-tetradecanoyl-sn-glycerol 3-phosphate [cytosol]
   Genes: FOMECMBE_03833

113. 2-Acyl-sn-glycero-3-phosphatidate (n-C16:0) transporter via facilitated diffusion (periplasm) (__Ecoli_panGEMs__2AGPA160tipp)
   2-hexadecanoyl-sn-glycerol 3-phosphate [periplasm] → 2-hexadecanoyl-sn-glycerol 3-phosphate [cytosol]
   Genes: FOMECMBE_03833

114. 2-Acyl-sn-glycero-3-phosphatidate (n-C18:0) transporter via facilitated diffusion (periplasm) (__Ecoli_panGEMs__2AGPA180tipp)
   2-octadecanoyl-sn-glycerol 3-phosphate [periplasm] → 2-octadecanoyl-sn-glycerol 3-phosphate [cytosol]
   Genes: FOMECMBE_03833

115. 2-Acyl-sn-glycero-3-phosphatidate (n-C14:1) transporter via facilitated diffusion (periplasm) (__Ecoli_panGEMs__2AGPA141tipp)
   2-tetradec-7-enoyl-sn-glycerol 3-phosphate [periplasm] → 2-tetradec-7-enoyl-sn-glycerol 3-phosphate [cytosol]
   Genes: FOMECMBE_03833

116. Phosphatidylethanolamine transport via ABC system (n-C18:1, periplasm) (__Ecoli_panGEMs__PE181abcpp)
   ATP(4-) [cytosol] + H2O [cytosol] + Phosphatidylethanolamine (dioctadec-11-enoyl, n-C18:1) [cytosol] → ADP(3-) [cytosol] + hydron [cytosol] + Phosphatidylethanolamine (dioctadec-11-enoyl, n-C18:1) [periplasm] + phosphate [cytosol]
   Genes: FOMECMBE_01164

117. Thiol:disulfide reductase (DsbG) (__Ecoli_panGEMs__TDSR2)
   Fused thiol:disulfide interchange protein (reduced) [cytosol] + Periplasmic disulfide isomerase/thiol-disulphide oxidase (oxidized) [periplasm] → Fused thiol:disulfide interchange protein (oxidized) [cytosol] + Periplasmic disulfide isomerase/thiol-disulphide oxidase (reduced) [periplasm]
   Genes: FOMECMBE_01481 and FOMECMBE_02442

118. Arabinose modified core oligosaccharide lipid A transport via ABC system (periplasm to extracellular) (__Ecoli_panGEMs__ACOLIPAabctex)
   4-Amino-4-deoxy-L-arabinose modified core oligosaccharide lipid A [periplasm] + ATP(4-) [cytosol] + H2O [cytosol] → 4-Amino-4-deoxy-L-arabinose modified core oligosaccharide lipid A [extracellular space] + ADP(3-) [cytosol] + hydron [cytosol] + phosphate [cytosol]
   Genes: FOMECMBE_02320 and FOMECMBE_02321 and FOMECMBE_03409 and FOMECMBE_03407 and FOMECMBE_03408 and FOMECMBE_02136 and FOMECMBE_01445

119. Enterobacterial common antigen (x4) core oligosaccharide lipid A transport via ABC system (periplasm to extracellular) (__Ecoli_panGEMs__ECA4COLIPAabctex)
   ATP(4-) [cytosol] + (enterobacterial common antigen)x4 core oligosaccharide lipid A [periplasm] + H2O [cytosol] → ADP(3-) [cytosol] + (enterobacterial common antigen)x4 core oligosaccharide lipid A [extracellular space] + hydron [cytosol] + phosphate [cytosol]
   Genes: FOMECMBE_02320 and FOMECMBE_02321 and FOMECMBE_03409 and FOMECMBE_03407 and FOMECMBE_03408 and FOMECMBE_02136 and FOMECMBE_01445

120. Core oligosaccharide lipid A diphosphate transport via ABC system (periplasm to extracellular) (__Ecoli_panGEMs__COLIPAPabctex)
   ATP(4-) [cytosol] + Core oligosaccharide lipid A diphosphate [periplasm] + H2O [cytosol] → ADP(3-) [cytosol] + Core oligosaccharide lipid A diphosphate [extracellular space] + hydron [cytosol] + phosphate [cytosol]
   Genes: FOMECMBE_02320 and FOMECMBE_02321 and FOMECMBE_03409 and FOMECMBE_03407 and FOMECMBE_03408 and FOMECMBE_02136 and FOMECMBE_01445

121. 23dhbsz3 Fe III transport via ABC system periplasm (__Ecoli_panGEMs__DHBSZ3FEabcpp)
   ATP(4-) [cytosol] + 2-3-dihydroxybenzoylserine trimer-Fe-III [periplasm] + H2O [cytosol] → ADP(3-) [cytosol] + 2-3-dihydroxybenzoylserine trimer-Fe-III [cytosol] + hydron [cytosol] + phosphate [cytosol]
   Genes: FOMECMBE_01498 and FOMECMBE_01497 and FOMECMBE_01496 and FOMECMBE_01494

122. FAD transporter, periplasm (__Ecoli_panGEMs__FADt)
   FAD [cytosol] → FAD [periplasm]
   Genes: FOMECMBE_00125

123. Transport of poly-?-1,6-N-acetyl-D-glucosamine (poly-?-1,6-N-acetyl-D-glucosamine synthase) (__Ecoli_panGEMs__PUACGAMtr)
   Poly-?-1,6-N-acetyl-D-glucosamine [cytosol] → Poly-?-1,6-N-acetyl-D-glucosamine [periplasm]
   Genes: FOMECMBE_01058 and FOMECMBE_01057

124. FAD transport, outer membrane (__Ecoli_panGEMs__FADtex)
   FAD [periplasm] ⇌ FAD [extracellular space]
   Genes: FOMECMBE_01866 or FOMECMBE_04408 or FOMECMBE_00690 or FOMECMBE_01149

125. 1-O-methyl-Beta-D-glucuronate via diffusion (extracellular) (__Ecoli_panGEMs__METGLCURtex)
   1-O-methyl-Beta-D-glucuronate [extracellular space] ⇌ 1-O-methyl-Beta-D-glucuronate [periplasm]
   Genes: FOMECMBE_00690 or FOMECMBE_01866 or FOMECMBE_04408 or FOMECMBE_01149

126. FMN transporter, periplasm (__Ecoli_panGEMs__FMNt)
   FMN [cytosol] → FMN [periplasm]
   Genes: FOMECMBE_00125

127. FMN transport, outer membrane (__Ecoli_panGEMs__FMNtex)
   FMN [periplasm] ⇌ FMN [extracellular space]
   Genes: FOMECMBE_01149 or FOMECMBE_01866 or FOMECMBE_04408 or FOMECMBE_00690

128. manganese transport in via permease (no H+) (MN2tpp:2)
   manganese(2+) [cytosol] → manganese(2+) [periplasm]
   Genes: FOMECMBE_00296

129. O16 antigen (x4) core oligosaccharide lipid A transport via ABC system (periplasm to extracellular) (__Ecoli_panGEMs__O16A4COLIPAabctex)
   ATP(4-) [cytosol] + H2O [cytosol] + (O16 antigen)x4 core oligosaccharide lipid A [periplasm] → ADP(3-) [cytosol] + hydron [cytosol] + (O16 antigen)x4 core oligosaccharide lipid A [extracellular space] + phosphate [cytosol]
   Genes: FOMECMBE_02320 and FOMECMBE_02321 and FOMECMBE_03409 and FOMECMBE_03407 and FOMECMBE_03408 and FOMECMBE_02136 and FOMECMBE_01445

130. Phosphoethanolamine lipid A transport via ABC system (periplasm to extracellular) (__Ecoli_panGEMs__ENLIPAabctex)
   ATP(4-) [cytosol] + Phosphoethanolamine KDO(2)-lipid (A) [periplasm] + H2O [cytosol] → ADP(3-) [cytosol] + Phosphoethanolamine KDO(2)-lipid (A) [extracellular space] + hydron [cytosol] + phosphate [cytosol]
   Genes: FOMECMBE_02320 and FOMECMBE_02321 and FOMECMBE_03409 and FOMECMBE_03407 and FOMECMBE_03408 and FOMECMBE_02136 and FOMECMBE_01445

131. O16 antigen (flippase, cytoplasm to periplasm) (__Ecoli_panGEMs__O16AUNDtpp)
   O16 antigen undecaprenyl diphosphate [cytosol] → O16 antigen undecaprenyl diphosphate [periplasm]
   Genes: GAP

132. Phosphoethanolamine lipid IVa transport via vector periplasm to extracellular (__Ecoli_panGEMs__ENLIPIDAt2ex)
   1' Phosphoethanolamin lipidIVa [periplasm] → Periplasmic lipid A binding protein [periplasm] + 1' Phosphoethanolamin lipidIVa [extracellular space]
   Genes: FOMECMBE_00675 and FOMECMBE_03737